PJ (cumbof/muODE): L-asparagine degradation I
Organism: an organism or community that the file does not name
4 reactions and 1 gene.

1. L-Glutamine amidohydrolase (rxn00189_c0), EC 3.5.1.38, 3.5.1.1
   H2O + L-Glutamine → L-Glutamate + NH3  (cytosol)
   Genes: CP102285_1_2172
   KEGG R00256; MetaNetX MNXR100030

2. L-Asparagine amidohydrolase (rxn00342_c0), EC 3.5.1.38, 3.5.1.1
   H2O + L-Asparagine → NH3 + L-Aspartate  (cytosol)
   Genes: CP102285_1_2172
   KEGG R00485; MetaNetX MNXR96056

3. L-Aspartate ammonia-lyase (rxn00347_c0), EC 3.5.1.38, 3.5.1.1
   L-Aspartate → NH3 + Fumarate  (cytosol)
   Genes: CP102285_1_2172
   KEGG R00490; MetaNetX MNXR96099

4. D-Glutamine amidohydrolase (rxn01153_c0), EC 3.5.1.38, 3.5.1.1
   H2O + D-Glutamine → NH3 + D-Glutamate  (cytosol)
   Genes: CP102285_1_2172
   KEGG R01579; MetaNetX MNXR107063